mCADRE_iMiceBrain (BaloniLab/iMiceBrain): Androgen and estrogen synthesis and metabolism
Organism: Mus musculus
3 reactions and 10 genes.

reaction | equation | compartment | EC | gene rule | PMID
3Beta-Hydroxy-Delta5-Steroid Dehydrogenase | NAD+ + 3Beta-Hydroxyandrost-5-En-17-One → H+ + NADH + Androst-5-Ene-3,17-Dione | endoplasmic_reticulum | - | Hsd3b6 or Hsd3b1 or Hsd3b5 or Hsd3b3 or Hsd3b2 or Hsd3b4 or Hsd3b8 | -
Steroid Delta-Isomerase | H+ + NAD+ + Androst-5-Ene-3,17-Dione → NADH + Androst-4-Ene-3,17-Dione | endoplasmic_reticulum | - | Hsd3b6 or Hsd3b1 or Hsd3b5 or Hsd3b3 or Hsd3b2 or Hsd3b4 or Hsd3b8 | -
3-Oxo-5Alpha-Steroid 4-Dehydrogenase (NADP+) | H+ + NADPH + Testosterone → NADP+ + 17Beta-Hydroxy-5Alpha-Androstan-3-One | cytoplasm | - | Srd5a2 or Srd5a3 or Srd5a1 | -